One subsystem of AGORA2 Enterococcus faecium LCT EF90, a genome-scale metabolic model of Enterococcus faecium LCT EF90, version 2.01: 7 reactions and 14 genes.

1. tRNA uracil 4-sulfurtransferase
   Adenylyl-[ThiS protein] + S-sulfanylcysteine-[IscS protein] + NADPH <=> AMP + HS-[IscS protein] + NADP+ + Thiocarboxy-[ThiS protein]  (cytosol)
   Genes: 1167697.3.2438_15.peg

2. thiazole phosphate synthesis
   ATP + L-cysteine + 1-deoxy-D-xylulose 5-phosphate + L-tyrosine => 4-Hydroxy-benzyl alcohol + 4-Methyl-5-(2-phosphoethyl)-thiazole + L-alanine + AMP + CO2 + H2O + H+ + Diphosphate  (cytosol)
   Genes: unknown genes and (W75_RS0112945 or WP_016853083.1 or WP_002291210.1 or W75_RS0102975 or E6A31_RS02360) and unknown genes
   MetaNetX MNXR69971

3. Thiamin Pyrophosphokinase (Ec 2.7.6.2)
   ATP + Thiamin => AMP + H+ + Thiamine diphosphate  (cytosol)
   Genes: W75_RS0106335
   KEGG R00619; MetaNetX MNXR104886

4. thiaminase, EC 3.5.99.2
   H2O + Thiamin => 4-Amino-5-hydroxymethyl-2-methylpyrimidine + 4-Methyl-5-(2-hydroxyethyl)-thiazole + H+  (cytosol)
   Genes: W75_RS0107130 or WP_016853203.1
   MetaNetX MNXR5106

5. hydroxymethylpyrimidine kinase (ATP), EC 2.7.1.49
   4-Amino-5-hydroxymethyl-2-methylpyrimidine + ATP => 4-Amino-2-methyl-5-phosphomethylpyrimidine + ADP + H+  (cytosol)
   Genes: W75_RS0109140 or W75_RS0110425
   MetaNetX MNXR2985

6. phosphomethylpyrimidine kinase, EC 2.7.4.7
   4-Amino-2-methyl-5-phosphomethylpyrimidine + ATP => 2-Methyl-4-amino-5-hydroxymethylpyrimidine diphosphate + ADP  (cytosol)
   Genes: 1167697.3.1956_18.peg
   MetaNetX MNXR69768

7. thiamine-phosphate kinase, EC 2.7.4.16
   ATP + Thiamin monophosphate => ADP + Thiamine diphosphate  (cytosol)
   Genes: WP_002293368.1 or W75_RS0104530

Subsystem: Thiamine metabolism